A KEGG organism pathway
Organism: Paenibacillus sonchi (Prokaryotes > Bacteria > Bacilli > Paenibacillus)
Derived from the reference map by orthology, which does not show that the pathway is active here.

[Reaction sequence 1]
1. ADP => dADP. dADP + Thioredoxin disulfide + H2O <=> Thioredoxin + ADP (R02017, EC 1.17.4.1). Catalysed by ribonucleoside-diphosphate reductase alpha chain: JI735_11395, JI735_21990; ribonucleoside-diphosphate reductase beta chain: JI735_11390.
2. dADP <=> dATP. ATP + dADP <=> ADP + dATP (R01137, EC 2.7.4.6). Catalysed by nucleoside-diphosphate kinase: ndk (JI735_30155).
3. New starting compound: GDP => dGDP. dGDP + Thioredoxin disulfide + H2O <=> GDP + Thioredoxin (R02019, EC 1.17.4.1). Catalysed by ribonucleoside-diphosphate reductase alpha chain: JI735_11395, JI735_21990; ribonucleoside-diphosphate reductase beta chain: JI735_11390.
4. dGDP <=> dGTP. ATP + dGDP <=> ADP + dGTP (R01857, EC 2.7.4.6). Catalysed by nucleoside-diphosphate kinase: ndk.
5. New starting compound: CDP => dCDP. dCDP + Thioredoxin disulfide + H2O <=> Thioredoxin + CDP (R02024, EC 1.17.4.1). Catalysed by ribonucleoside-diphosphate reductase alpha chain: JI735_11395, JI735_21990; ribonucleoside-diphosphate reductase beta chain: JI735_11390.
6. dCDP <=> dCTP. ATP + dCDP <=> ADP + dCTP (R02326, EC 2.7.4.6). Catalysed by nucleoside-diphosphate kinase: ndk.
7. New starting compound: UDP <=> dUDP. dUDP + Thioredoxin disulfide + H2O <=> Thioredoxin + UDP (R02018, EC 1.17.4.1). Catalysed by ribonucleoside-diphosphate reductase alpha chain: JI735_11395, JI735_21990; ribonucleoside-diphosphate reductase beta chain: JI735_11390.
8. dUDP <=> dUTP. ATP + dUDP <=> ADP + dUTP (R02331, EC 2.7.4.6). Catalysed by nucleoside-diphosphate kinase: ndk.

[Reaction sequence 2]
1. UDP <=> dUDP. Reaction R02018 (JI735_11395, JI735_21990, JI735_11390), as in step 7 of reaction sequence 1.
2. dUDP <=> dUTP. Reaction R02331 (ndk), as in step 8 of reaction sequence 1.
3. dUTP => dUMP. dUTP + H2O <=> dUMP + Diphosphate (R02100, EC 3.6.1.23). Catalysed by dUTP diphosphatase: dut (JI735_27855).
4. dUMP => dTMP. dUMP + 5,10-Methylenetetrahydrofolate <=> Dihydrofolate + dTMP (R02101, EC 2.1.1.45). Catalysed by thymidylate synthase: thyA (JI735_26105). Alternatively: 5,10-Methylenetetrahydrofolate + dUMP + NADPH + H+ <=> Tetrahydrofolate + dTMP + NADP+ (R06613, EC 2.1.1.148). Catalysed by thymidylate synthase (FAD): thyX (JI735_13690).
5. dTMP => dTDP. ATP + dTMP <=> ADP + dTDP (R02094, EC 2.7.4.9). Catalysed by dTMP kinase: JI735_08725.
6. dTDP <=> dTTP. ATP + dTDP <=> ADP + dTTP (R02093, EC 2.7.4.6). Catalysed by nucleoside-diphosphate kinase: ndk.

[Reaction sequence 3]
1. IMP => Xanthosine 5'-phosphate. IMP + NAD+ + H2O <=> Xanthosine 5'-phosphate + NADH + H+ (R01130, EC 1.1.1.205). Catalysed by IMP dehydrogenase: JI735_02020, guaB (JI735_09055).
2. Xanthosine 5'-phosphate => GMP. ATP + Xanthosine 5'-phosphate + Ammonia <=> AMP + Diphosphate + GMP (R01230, EC 6.3.5.2). Catalysed by GMP synthase (glutamine-hydrolysing): guaA (JI735_12215). Alternatively: ATP + Xanthosine 5'-phosphate + L-Glutamine + H2O <=> AMP + Diphosphate + GMP + L-Glutamate (R01231, EC 6.3.5.2). Catalysed by GMP synthase (glutamine-hydrolysing): guaA.
3. GMP <=> GDP. ATP + GMP <=> ADP + GDP (R00332, EC 2.7.4.8). Catalysed by guanylate kinase: JI735_09850.
4. GDP <=> GTP. ATP + GDP <=> ADP + GTP (R00330, EC 2.7.4.6). Catalysed by nucleoside-diphosphate kinase: ndk.

[Reaction sequence 4]
1. UMP <=> UDP. ATP + UMP <=> ADP + UDP (R00158, EC 2.7.4.22). Catalysed by uridylate kinase: JI735_27960.
2. UDP <=> UTP. ATP + UDP <=> ADP + UTP (R00156, EC 2.7.4.6). Catalysed by nucleoside-diphosphate kinase: ndk.
3. UTP => CTP. ATP + UTP + Ammonia <=> ADP + Orthophosphate + CTP (R00571, EC 6.3.4.2). Catalysed by CTP synthase: JI735_09235. Alternatively: ATP + UTP + L-Glutamine + H2O <=> ADP + Orthophosphate + CTP + L-Glutamate (R00573, EC 6.3.4.2). Catalysed by CTP synthase: JI735_09235.
4. CTP <=> CDP. ATP + CDP <=> ADP + CTP (R00570, EC 2.7.4.6). Catalysed by nucleoside-diphosphate kinase: ndk.

[Reaction sequence 5]
1. IMP => N6-(1,2-Dicarboxyethyl)-AMP. GTP + IMP + L-Aspartate <=> GDP + Orthophosphate + N6-(1,2-Dicarboxyethyl)-AMP (R01135, EC 6.3.4.4). Catalysed by adenylosuccinate synthase: JI735_08490.
2. N6-(1,2-Dicarboxyethyl)-AMP => AMP. N6-(1,2-Dicarboxyethyl)-AMP <=> Fumarate + AMP (R01083, EC 4.3.2.2). Catalysed by adenylosuccinate lyase: purB (JI735_12350).
3. AMP <=> ADP. ATP + AMP <=> 2 ADP (R00127, EC 2.7.4.3). Catalysed by adenylate kinase: JI735_05305.
4. ADP <=> ATP. ATP + NDP <=> ADP + Nucleoside triphosphate (R00331, EC 2.7.4.6). Catalysed by nucleoside-diphosphate kinase: ndk.

[Reaction sequence 6 (genes listed for only part of it)]
1. AMP => IMP. Reaction R00181. No gene is listed for this step.
2. IMP => Inosine. IMP + H2O <=> Inosine + Orthophosphate (R01126, EC 3.1.3.5). Catalysed by 2',3'-cyclic-nucleotide 2'-phosphodiesterase / 3'-nucleotidase / 5'-nucleotidase: JI735_18780.
3. From the substrate of step 1: AMP => Adenosine. AMP + H2O <=> Adenosine + Orthophosphate (R00183, EC 3.1.3.5). Catalysed by 2',3'-cyclic-nucleotide 2'-phosphodiesterase / 3'-nucleotidase / 5'-nucleotidase: JI735_18780.
4. Adenosine => Inosine. Adenosine + H2O <=> Inosine + Ammonia (R01560, EC 3.5.4.4). Catalysed by purine-nucleoside/S-methyl-5'-thioadenosine phosphorylase / adenosine deaminase: pgeF (JI735_00630).
5. Inosine <=> Hypoxanthine. Inosine + Orthophosphate <=> Hypoxanthine + alpha-D-Ribose 1-phosphate (R01863, EC 2.4.2.1). Catalysed by purine-nucleoside phosphorylase: JI735_30910, JI735_30915; purine-nucleoside/S-methyl-5'-thioadenosine phosphorylase / adenosine deaminase: pgeF; purine/pyrimidine-nucleoside phosphorylase: JI735_15520.
6. Hypoxanthine => Xanthine. Reaction R01768 or R01769. No gene is listed for this step.
7. Xanthine => Urate. Reaction R02103 or R02107. No gene is listed for this step.

[Reaction sequence 7 (genes listed for only part of it)]
1. GMP => Guanosine. GMP + H2O <=> Guanosine + Orthophosphate (R01227, EC 3.1.3.5). Catalysed by 2',3'-cyclic-nucleotide 2'-phosphodiesterase / 3'-nucleotidase / 5'-nucleotidase: JI735_18780.
2. Guanosine <=> Guanine. Guanosine + Orthophosphate <=> Guanine + alpha-D-Ribose 1-phosphate (R02147, EC 2.4.2.1). Catalysed by purine-nucleoside phosphorylase: JI735_30910, JI735_30915; purine-nucleoside/S-methyl-5'-thioadenosine phosphorylase / adenosine deaminase: pgeF; purine/pyrimidine-nucleoside phosphorylase: JI735_15520.
3. Guanine => Xanthine. Reaction R01676. No gene is listed for this step.
4. Xanthine => Urate. Reaction R02103 or R02107. No gene is listed for this step.

[Further reactions]
Adenine <=> AMP. AMP + Diphosphate <=> Adenine + 5-Phospho-alpha-D-ribose 1-diphosphate (R00190, EC 2.4.2.7). Catalysed by adenine phosphoribosyltransferase: JI735_01450, JI735_02015.
Adenine => Hypoxanthine. Adenine + H2O <=> Hypoxanthine + Ammonia (R01244, EC 3.5.4.2). Catalysed by adenine deaminase: JI735_13460, JI735_16270.
Hypoxanthine => IMP. IMP + Diphosphate <=> Hypoxanthine + 5-Phospho-alpha-D-ribose 1-diphosphate (R01132, EC 2.4.2.8). Catalysed by hypoxanthine phosphoribosyltransferase: hpt (JI735_02025), hpt (JI735_08940).
dGTP => Deoxyguanosine. dGTP + H2O <=> Deoxyguanosine + Triphosphate (R01856, EC 3.1.5.1). Catalysed by dGTPase: dgt (JI735_14260).
Deoxyguanosine => dGMP. ATP + Deoxyguanosine <=> ADP + dGMP (R01967, EC 2.7.1.113). Catalysed by deoxyguanosine kinase: JI735_21225.
dGMP => Deoxyguanosine. dGMP + H2O <=> Deoxyguanosine + Orthophosphate (R01968, EC 3.1.3.5, 3.1.3.89). Catalysed by 2',3'-cyclic-nucleotide 2'-phosphodiesterase / 3'-nucleotidase / 5'-nucleotidase: JI735_18780; 5'-deoxynucleotidase: yfbR (JI735_20535).
Deoxyguanosine <=> Guanine. Deoxyguanosine + Orthophosphate <=> Guanine + 2-Deoxy-D-ribose 1-phosphate (R01969, EC 2.4.2.1). Catalysed by purine-nucleoside phosphorylase: JI735_30910, JI735_30915.
Guanine => GMP. GMP + Diphosphate <=> Guanine + 5-Phospho-alpha-D-ribose 1-diphosphate (R01229, EC 2.4.2.22, 2.4.2.8). Catalysed by hypoxanthine phosphoribosyltransferase: hpt; xanthine phosphoribosyltransferase: JI735_07360, JI735_11625, JI735_21860.
dGMP <=> dGDP. ATP + dGMP <=> ADP + dGDP (R02090, EC 2.7.4.8). Catalysed by guanylate kinase: JI735_09850.
Uracil => UMP. UMP + Diphosphate <=> Uracil + 5-Phospho-alpha-D-ribose 1-diphosphate (R00966, EC 2.4.2.9). Catalysed by uracil phosphoribosyltransferase: upp (JI735_06395); pyrimidine operon attenuation protein / uracil phosphoribosyltransferase: pyrR (JI735_00565).
UMP => Uridine. UMP + H2O <=> Uridine + Orthophosphate (R00963, EC 3.1.3.5). Catalysed by 2',3'-cyclic-nucleotide 2'-phosphodiesterase / 3'-nucleotidase / 5'-nucleotidase: JI735_18780.
Uridine => UMP. ATP + Uridine <=> ADP + UMP (R00964, EC 2.7.1.48). Catalysed by uridine kinase: udk (JI735_10145).
Uridine => UMP. GTP + Uridine <=> GDP + UMP (R00968, EC 2.7.1.48). Catalysed by uridine kinase: udk.
Uridine <=> Uracil. Uridine + Orthophosphate <=> Uracil + alpha-D-Ribose 1-phosphate (R01876, EC 2.4.2.2). Catalysed by purine/pyrimidine-nucleoside phosphorylase: JI735_15520.
CMP => Cytidine. CMP + H2O <=> Cytidine + Orthophosphate (R00511, EC 3.1.3.5). Catalysed by 2',3'-cyclic-nucleotide 2'-phosphodiesterase / 3'-nucleotidase / 5'-nucleotidase: JI735_18780.
Cytidine => CMP. ATP + Cytidine <=> ADP + CMP (R00513, EC 2.7.1.48). Catalysed by uridine kinase: udk.
CMP <=> CDP. ATP + CMP <=> ADP + CDP (R00512, EC 2.7.4.25). Catalysed by CMP/dCMP kinase: JI735_30260.
Cytidine => CMP. GTP + Cytidine <=> GDP + CMP (R00517, EC 2.7.1.48). Catalysed by uridine kinase: udk.
Cytidine => Uridine. Cytidine + H2O <=> Uridine + Ammonia (R01878, EC 3.5.4.5). Catalysed by cytidine deaminase: cdd (JI735_00955).
Cytidine <=> Cytosine. Cytidine + Orthophosphate <=> Cytosine + alpha-D-Ribose 1-phosphate (R02296, EC 2.4.2.2). Catalysed by purine/pyrimidine-nucleoside phosphorylase: JI735_15520.
dCMP => dUMP. dCMP + H2O <=> dUMP + Ammonia (R01663, EC 3.5.4.12). Catalysed by dCMP deaminase: JI735_01270.
dUMP => dUDP. ATP + dUMP <=> ADP + dUDP (R02098, EC 2.7.4.9). Catalysed by dTMP kinase: JI735_08725.
dUMP => Deoxyuridine. dUMP + H2O <=> Deoxyuridine + Orthophosphate (R02102, EC 3.1.3.5, 3.1.3.89). Catalysed by 2',3'-cyclic-nucleotide 2'-phosphodiesterase / 3'-nucleotidase / 5'-nucleotidase: JI735_18780; 5'-deoxynucleotidase: yfbR.
Deoxyuridine => dUMP. ATP + Deoxyuridine <=> ADP + dUMP (R02099, EC 2.7.1.21). Catalysed by thymidine kinase: JI735_31015.
dCMP => Deoxycytidine. dCMP + H2O <=> Deoxycytidine + Orthophosphate (R01664, EC 3.1.3.5, 3.1.3.89). Catalysed by 2',3'-cyclic-nucleotide 2'-phosphodiesterase / 3'-nucleotidase / 5'-nucleotidase: JI735_18780; 5'-deoxynucleotidase: yfbR.
Deoxycytidine => dCMP. ATP + Deoxycytidine <=> ADP + dCMP (R01666, EC 2.7.1.74). Catalysed by deoxyadenosine/deoxycytidine kinase: JI735_21230.
dCMP <=> dCDP. ATP + dCMP <=> ADP + dCDP (R01665, EC 2.7.4.25). Catalysed by CMP/dCMP kinase: JI735_30260.
Deoxycytidine => Deoxyuridine. Deoxycytidine + H2O <=> Deoxyuridine + Ammonia (R02485, EC 3.5.4.5). Catalysed by cytidine deaminase: cdd.
dTMP => Thymidine. dTMP + H2O <=> Thymidine + Orthophosphate (R01569, EC 3.1.3.5, 3.1.3.89). Catalysed by 2',3'-cyclic-nucleotide 2'-phosphodiesterase / 3'-nucleotidase / 5'-nucleotidase: JI735_18780; 5'-deoxynucleotidase: yfbR.
Thymidine => dTMP. ATP + Thymidine <=> ADP + dTMP (R01567, EC 2.7.1.21). Catalysed by thymidine kinase: JI735_31015.
Thymidine <=> Thymine. Thymidine + Orthophosphate <=> Thymine + 2-Deoxy-D-ribose 1-phosphate (R01570, EC 2.4.2.2). Catalysed by purine/pyrimidine-nucleoside phosphorylase: JI735_15520.
dTTP => dTMP. dTTP + H2O <=> dTMP + Diphosphate (R11323, EC 3.6.1.-). Catalysed by nucleoside triphosphate pyrophosphatase: maf (JI735_01870).
Adenosine <=> Adenine. Adenosine + Orthophosphate <=> Adenine + alpha-D-Ribose 1-phosphate (R01561, EC 2.4.2.1). Catalysed by purine-nucleoside phosphorylase: JI735_30910, JI735_30915; purine-nucleoside/S-methyl-5'-thioadenosine phosphorylase / adenosine deaminase: pgeF; purine/pyrimidine-nucleoside phosphorylase: JI735_15520.
Xanthine => Xanthosine 5'-phosphate. Xanthosine 5'-phosphate + Diphosphate <=> Xanthine + 5-Phospho-alpha-D-ribose 1-diphosphate (R02142, EC 2.4.2.22, 2.4.2.8). Catalysed by hypoxanthine phosphoribosyltransferase: hpt; xanthine phosphoribosyltransferase: JI735_07360, JI735_11625, JI735_21860.
Xanthosine 5'-phosphate => Xanthosine. Xanthosine 5'-phosphate + H2O <=> Xanthosine + Orthophosphate (R02719, EC 3.1.3.5). Catalysed by 2',3'-cyclic-nucleotide 2'-phosphodiesterase / 3'-nucleotidase / 5'-nucleotidase: JI735_18780.
Xanthosine <=> Xanthine. Xanthosine + Orthophosphate <=> Xanthine + alpha-D-Ribose 1-phosphate (R02297, EC 2.4.2.1). Catalysed by purine-nucleoside phosphorylase: JI735_30910, JI735_30915; purine/pyrimidine-nucleoside phosphorylase: JI735_15520.
ATP => dATP. ATP + Formate <=> dATP + CO2 + H2O (R11634, EC 1.1.98.6). Catalysed by ribonucleoside-triphosphate reductase (formate): JI735_11405.
GTP => dGTP. GTP + Formate <=> dGTP + CO2 + H2O (R11633, EC 1.1.98.6). Catalysed by ribonucleoside-triphosphate reductase (formate): JI735_11405.
UTP => UMP. UTP + H2O <=> UMP + Diphosphate (R00662, EC 3.6.1.-). Catalysed by nucleoside triphosphate pyrophosphatase: maf.
UTP => dUTP. UTP + Formate <=> dUTP + CO2 + H2O (R11635, EC 1.1.98.6). Catalysed by ribonucleoside-triphosphate reductase (formate): JI735_11405.
CTP => CMP. CTP + H2O <=> CMP + Diphosphate (R00515, EC 3.6.1.-). Catalysed by nucleoside triphosphate pyrophosphatase: maf.
CTP => dCTP. CTP + Formate <=> dCTP + CO2 + H2O (R11636, EC 1.1.98.6). Catalysed by ribonucleoside-triphosphate reductase (formate): JI735_11405.
XTP => Xanthosine 5'-phosphate. XTP + H2O <=> Xanthosine 5'-phosphate + Diphosphate (R02720, EC 3.6.1.66). Catalysed by XTP/dITP diphosphohydrolase: JI735_02575.
dIDP <=> dITP. ATP + dIDP <=> ADP + dITP (R03530, EC 2.7.4.6). Catalysed by nucleoside-diphosphate kinase: ndk.
dITP => 2'-Deoxyinosine 5'-phosphate. dITP + H2O <=> 2'-Deoxyinosine 5'-phosphate + Diphosphate (R03531, EC 3.6.1.66). Catalysed by XTP/dITP diphosphohydrolase: JI735_02575.
2'-Deoxyinosine 5'-phosphate => Deoxyinosine. 2'-Deoxyinosine 5'-phosphate + H2O <=> Deoxyinosine + Orthophosphate (R12958, EC 3.1.3.5, 3.1.3.89). Catalysed by 2',3'-cyclic-nucleotide 2'-phosphodiesterase / 3'-nucleotidase / 5'-nucleotidase: JI735_18780; 5'-deoxynucleotidase: yfbR.
Deoxyinosine <=> Hypoxanthine. Deoxyinosine + Orthophosphate <=> Hypoxanthine + 2-Deoxy-D-ribose 1-phosphate (R02748, EC 2.4.2.1). Catalysed by purine-nucleoside phosphorylase: JI735_30910, JI735_30915.
IDP <=> ITP. ATP + IDP <=> ADP + ITP (R00722, EC 2.7.4.6). Catalysed by nucleoside-diphosphate kinase: ndk.
dAMP <=> dADP. ATP + dAMP <=> ADP + dADP (R01547, EC 2.7.4.3). Catalysed by adenylate kinase: JI735_05305.
dAMP => Deoxyadenosine. dAMP + H2O <=> Deoxyadenosine + Orthophosphate (R02088, EC 3.1.3.5, 3.1.3.89). Catalysed by 2',3'-cyclic-nucleotide 2'-phosphodiesterase / 3'-nucleotidase / 5'-nucleotidase: JI735_18780; 5'-deoxynucleotidase: yfbR.
Deoxyadenosine => dAMP. ATP + Deoxyadenosine <=> ADP + dAMP (R02089, EC 2.7.1.76). Catalysed by deoxyadenosine/deoxycytidine kinase: JI735_21230.
Deoxyadenosine <=> Adenine. Deoxyadenosine + Orthophosphate <=> Adenine + 2-Deoxy-D-ribose 1-phosphate (R02557, EC 2.4.2.1). Catalysed by purine-nucleoside phosphorylase: JI735_30910, JI735_30915.

The pathway described above: Nucleotide metabolism - Paenibacillus sonchi
KEGG pathway pson01232
Class: Pathway map

[Modules complete in this genome]
Adenine ribonucleotide biosynthesis, IMP => ADP,ATP (M00049)
Guanine ribonucleotide biosynthesis, IMP => GDP,GTP (M00050)
Pyrimidine ribonucleotide biosynthesis, UMP => UDP/UTP,CDP/CTP (M00052)
Deoxyribonucleotide biosynthesis, ADP/GDP/CDP/UDP => dATP/dGTP/dCTP/dUTP (M00053)
Pyrimidine deoxyribonucleotide biosynthesis, UDP => dTTP (M00938)
